Eicosanoid metabolism in Homo sapiens
Subsystem of blankName (QuantitativeBiology/ai-hackathon-humangem), a genome-scale metabolic model of Homo sapiens. It holds 60 reactions and 42 genes.

1. Arachidonate: oxygen 12-oxidoreductase, EC 1.13.11.-
   arachidonate + O2 -> 12(R)-HPETE  (cytosol)
   Genes: ALOX12B

2. (13E)-(15S)-11alpha,15-dihydroxy-9-oxoprost-13-enoate:NADP+ 15-oxidoreductase
   (13E)-11alpha-hydroxy-9,15-dioxoprost-13-enoate + H+ + NADPH <-> NADP+ + prostaglandin E1  (cytosol)
   Genes: DHRS4 or CBR1 or CBR3

3. MAR08547
   H2O + leukotriene C4 <-> glycine + leukotriene F4  (cytosol)

4. MAR08552
   H2O + LTD4 <-> glycine + leukotriene E4  (cytosol)

5. MAR08549
   H2O + leukotriene F4 <-> glutamate + leukotriene E4  (cytosol)

6. (7E,9E,11Z,14Z)-(5S,6S)-5,6-Epoxyicosa-7,9,11,14-tetraenoate:glutathione leukotriene-transferase (epoxide-ring-opening), EC 4.4.1.20
   GSH + leukotriene A4 -> leukotriene C4  (endoplasmic reticulum)
   Genes: LTC4S

7. leukotriene-C4 hydrolase, EC 2.3.2.2
   H2O + leukotriene C4 <-> glutamate + LTD4  (endoplasmic reticulum)
   Genes: GGT5 or GGT1 or GGTLC2 or GGT7 or GGTLC1 or GGT6

8. MAR08554, EC 1.14.14.1
   arachidonate + H+ + NADPH + O2 -> 12-hydroxy-arachidonate + H2O + NADP+  (endoplasmic reticulum)
   Genes: CYP2F1

9. MAR08555, EC 1.14.14.1
   arachidonate + H+ + NADPH + O2 -> 18-hydroxy-arachidonate + H2O + NADP+  (endoplasmic reticulum)
   Genes: CYP4F8

10. MAR08556, EC 1.14.14.1
   arachidonate + H+ + NADPH + O2 -> 10-HETE + H2O + NADP+  (endoplasmic reticulum)
   Genes: CYP4F12

11. MAR08557, EC 1.14.99.1
   arachidonate + H+ + NADPH + 2 O2 -> H2O + NADP+ + prostaglandin H2  (cytosol)
   Genes: PTGS2 or PTGS1

12. MAR08558, EC 1.14.99.1
   arachidonate + H+ + NADPH + 2 O2 -> H2O + NADP+ + prostaglandin H2  (endoplasmic reticulum)
   Genes: PTGS2 or PTGS1

13. (5Z,13E)-(15S)-9alpha,11alpha-epidioxy-15-hydroxyprosta-5,13- dienoate D-isomerase, EC 5.3.99.2
   prostaglandin D2 <-> prostaglandin H2  (endoplasmic reticulum)
   Genes: PTGDS or HPGDS

14. (5Z,13E)-(15S)-9alpha,11alpha-epidioxy-15-hydroxyprosta-5,13- dienoate E-isomerase, EC 5.3.99.3
   prostaglandin E2 <-> prostaglandin H2  (endoplasmic reticulum)
   Genes: PTGES3 or PTGES2 or PTGES

15. MAR08561
   20-OH-LTB4 + O2 -> 20-COOH-LTB4 + H+ + H2O  (endoplasmic reticulum)

16. Cytochrome P450 Leukotriene B4
   20-OH-LTB4 + NADPH + 1.5 O2 -> 20-COOH-LTB4 + 2 H2O + NADP+  (endoplasmic reticulum)
   Evidence: PMID 11160764, 2172735, 3001504

17. Phosphatidate Phosphatase, EC 3.1.3.4
   H2O + 1-lyso-2-arachidonoyl-phosphatidate <-> Pi + 2-arachidonoylglycerol  (Golgi apparatus)
   Genes: PLPP3
   Evidence: PMID 11641243

18. Phosphatidate Phosphatase, EC 3.1.3.4
   H2O + 1-lyso-2-arachidonoyl-phosphatidate <-> Pi + 2-arachidonoylglycerol  (endoplasmic reticulum)
   Genes: PLPP3
   Evidence: PMID 11641243

19. Prostaglandin-Endoperoxide Synthase, EC 1.14.99.1
   O2 + 2-arachidonoylglycerol -> 12-hydroperoxyeicosatetraenoate-glyceryl-ester  (endoplasmic reticulum)
   Genes: PTGS2 or PTGS1
   Evidence: PMID 12244105

20. MAR03016
   prostaglandin E2 <-> H2O + prostaglandin A2  (mitochondria)
   Evidence: PMID 10200320, 234423

21. Glutathione Transferase, EC 2.5.1.18
   GSH + prostaglandin A2 <-> S-(PGA2)-glutathione  (mitochondria)
   Genes: MGST1 or GSTZ1 or GSTK1
   Evidence: PMID 9755286

22. Long-Chain-Fatty-Acid- Coenzyme A Ligase, EC 6.2.1.3
   6,7-dihydro-5-oxo-12-epi-LTB4 + ATP + CoA -> 5-oxo-12(R)-hydroxy-eicosa-(8E,10E,14Z)-trienoyl-CoA + AMP + PPi  (mitochondria)
   Genes: ACSL4 or ACSL3 or ACSL1 or ACSL6 or ACSL5
   Evidence: PMID 9784915

23. Long-Chain-Fatty-Acid- Coenzyme A Ligase, EC 6.2.1.3
   6,7-dihydro-5-oxo-12-epi-LTB4 + ATP + CoA -> 5-oxo-12(R)-hydroxy-eicosa-(8E,10E,14Z)-trienoyl-CoA + AMP + PPi  (endoplasmic reticulum)
   Genes: ACSL4 or ACSL3 or SLC27A2 or ACSL1 or ACSL6 or ACSL5
   Evidence: PMID 9784915

24. Long-Chain-Fatty-Acid- Coenzyme A Ligase, EC 6.2.1.3
   6,7-dihydro-5-oxo-12-epi-LTB4 + ATP + CoA -> 5-oxo-12(R)-hydroxy-eicosa-(8E,10E,14Z)-trienoyl-CoA + AMP + PPi  (peroxisome)
   Genes: ACSL4 or ACSL3 or SLC27A2 or ACSL1 or ACSL6 or ACSL5
   Evidence: PMID 9784915

25. 3-Hydroxyacyl Coenzyme A Dehydrogenase, EC 1.1.1.35
   NAD+ + 3(S),12(R)-dihydroxy-5-oxo-eicosa-(8E,10E,14Z)-trienoyl-CoA <-> H+ + NADH + 3,5-dioxo-12(R)-hydroxy-eicosa-(8E,10E,14Z)-trienoyl-CoA  (cytosol)
   Genes: HSD17B10
   Evidence: PMID 7649996

26. Palmitoyl Coenzyme A Hydrolase, EC 3.1.2.2
   H2O + 3-oxo-10(R)-hydroxy-octadeca-(6E,8E,12Z)-trienoyl-CoA <-> 3-oxo-10(R)-hydroxy-octadeca-(6E,8E,12Z)-trienoate + CoA + H+  (cytosol)
   Genes: BAAT or ACOT1 or ACOT6
   Evidence: PMID 11673457

27. 3-Hydroxyacyl Coenzyme A Dehydrogenase, EC 1.1.1.35
   NAD+ + 3(S),12(S)-dihydroxy-5-oxo-eicosa-(8E,10E,14Z)-trienoyl-CoA <-> H+ + NADH + 3,5-dioxo-12(S)-hydroxy-eicosa-(8E,10E,14Z)-trienoyl-CoA  (cytosol)
   Genes: HSD17B10
   Evidence: PMID 7649996

28. Palmitoyl Coenzyme A Hydrolase, EC 3.1.2.2
   H2O + 3-oxo-10(S)-hydroxy-octadeca-(6E,8E,12Z)-trienoyl-CoA <-> 3-oxo-10(S)-hydroxy-octadeca-(6E,8E,12Z)-trienoate + CoA + H+  (cytosol)
   Genes: BAAT or ACOT1 or ACOT6
   Evidence: PMID 11673457

29. MAR03834, EC 1.5.1.29
   prostaglandin J2 <-> delta-12-prostaglandin J2  (mitochondria)
   Evidence: PMID 11786541, 8521498

30. Glutathione Transferase, EC 2.5.1.18
   GSH + delta-12-prostaglandin J2 <-> S-(9-deoxy-delta9,12-PGD2)-glutathione  (mitochondria)
   Genes: MGST1 or GSTZ1 or GSTK1
   Evidence: PMID 9755286

31. MAR03836
   prostaglandin J2 <-> delta-12-prostaglandin J2  (endoplasmic reticulum)
   Evidence: PMID 11786541, 8521498

32. Glutathione Transferase, EC 2.5.1.18
   delta-12-prostaglandin J2 + GSH <-> S-(9-deoxy-delta9,12-PGD2)-glutathione  (endoplasmic reticulum)
   Genes: MGST1 or MGST2 or MGST3
   Evidence: PMID 9755286

33. Leukotriene-B4 20-Monooxygenase, EC 1.14.13.30
   10,11-dihydro-12-epi-LTB4 + H+ + NADPH + O2 -> 20-OH-10,11-dihydro-LTB4 + H2O + NADP+  (cytosol)
   Evidence: PMID 8244977, 9862787

34. Leukotriene-B4 20-Monooxygenase, EC 1.14.13.30
   H+ + NADPH + O2 + 10,11-dihydro-12-epi-LTB4 -> 20-OH-10,11-dihydro-LTB4 + H2O + NADP+  (endoplasmic reticulum)
   Genes: CYP4F22 or CYP4F2 or CYP4F3
   Evidence: PMID 8244977, 9862787

35. Palmitoyl Coenzyme A Hydrolase, EC 3.1.2.2
   H2O + 3(S),10(R)-OH-octadeca-6-trans-4,12-cis-trienoyl-CoA <-> CoA + H+ + 3(S),10(R)-OH-octadeca-6-trans-4,12-cis-trienoate  (cytosol)
   Genes: BAAT or ACOT1 or ACOT6
   Evidence: PMID 11673457

36. Long-Chain-Fatty-Acid- Coenzyme A Ligase, EC 6.2.1.3
   10,11-dihydro-12-epi-LTB4 + ATP + CoA -> 10,11-dihydro-LTB4-CoA + AMP + PPi  (mitochondria)
   Genes: ACSL4 or ACSL3 or ACSL1 or ACSL6 or ACSL5
   Evidence: PMID 9784915

37. Long-Chain-Fatty-Acid- Coenzyme A Ligase, EC 6.2.1.3
   ATP + CoA + 10,11-dihydro-12-epi-LTB4 -> 10,11-dihydro-LTB4-CoA + AMP + PPi  (endoplasmic reticulum)
   Genes: ACSL4 or ACSL3 or SLC27A2 or ACSL1 or ACSL6 or ACSL5
   Evidence: PMID 9784915

38. Long-Chain-Fatty-Acid- Coenzyme A Ligase, EC 6.2.1.3
   10,11-dihydro-12-epi-LTB4 + ATP + CoA -> 10,11-dihydro-LTB4-CoA + AMP + PPi  (peroxisome)
   Genes: ACSL4 or ACSL3 or SLC27A2 or ACSL1 or ACSL6 or ACSL5
   Evidence: PMID 9784915

39. 3-Hydroxyacyl Coenzyme A Dehydrogenase, EC 1.1.1.35
   NAD+ + 3(S),5(S),12(R)-trihydroxy-eicosa-8-trans-6,14-cis-trienoyl-CoA <-> H+ + NADH + 3-oxo-5(S),12(R)-dihydroxy-eicosa-8-trans-6,14-cis-trienoyl-CoA  (cytosol)
   Genes: HSD17B10
   Evidence: PMID 11368003, 9862787

40. MAR03878
   3 arachidonate + 5 H+ + 5 O2- -> 3 9-peroxy-(5Z,7E,11Z,14Z)-eicosatetraenoate + 4 H2O  (cytosol)
   Evidence: PMID 2123555

41. MAR03880
   3 arachidonate + 5 H+ + 5 O2- -> 3 12-peroxy-(5Z,8Z,10E,14Z)-eicosatetraenoate + 4 H2O  (cytosol)
   Evidence: PMID 2123555

42. MAR03882
   4 arachidonate + 5 O2 -> 4 8-peroxy-(5Z,9E,11Z,14Z)-eicosatetraenoate + 2 H2O  (cytosol)
   Evidence: PMID 2123555

43. MAR03884
   3 arachidonate + 5 H+ + 5 O2- -> 3 11-peroxy-(5Z,8Z,12E,14Z)-eicosatetraenoate + 4 H2O  (cytosol)
   Evidence: PMID 2123555

44. MAR03898, EC 3.1.2.2
   15(S)-HPETE <-> 15(S)-HEPE + H2O  (cytosol)
   Evidence: PMID 11034610

45. Arachidonate 5-Lipoxygenase, EC 1.13.11.34
   O2 + (18R)-HEPE -> H2O + 5,6-epoxy,(18R)-HEPE  (nucleus)
   Genes: ALOX5
   Evidence: PMID 11034610

46. Glutathione Transferase, EC 2.5.1.18
   GSH + 9-deoxy-delta12-PGD2 <-> S-(9-deoxy-delta12-PGD2)-glutathione  (mitochondria)
   Genes: MGST1 or GSTZ1 or GSTK1
   Evidence: PMID 9755286

47. Glutathione Transferase, EC 2.5.1.18
   GSH + prostaglandin J2 <-> S-(PGJ2)-glutathione  (mitochondria)
   Genes: MGST1 or GSTZ1 or GSTK1
   Evidence: PMID 9755286

48. Glutathione Transferase, EC 2.5.1.18
   GSH + prostaglandin J2 <-> S-(PGJ2)-glutathione  (endoplasmic reticulum)
   Genes: MGST1 or MGST2 or MGST3
   Evidence: PMID 9755286

49. MAR03962, EC 1.13.11.34
   2 H+ + prostaglandin D2 <-> H2O + 9-deoxy-delta12-PGD2  (endoplasmic reticulum)
   Evidence: PMID 9755286

50. Glutathione Transferase, EC 2.5.1.18
   GSH + 9-deoxy-delta12-PGD2 <-> S-(9-deoxy-delta12-PGD2)-glutathione  (endoplasmic reticulum)
   Genes: MGST1 or MGST2 or MGST3
   Evidence: PMID 9755286

51. Glutathione Transferase, EC 2.5.1.18
   GSH + prostaglandin A2 <-> S-(PGA2)-glutathione  (endoplasmic reticulum)
   Genes: MGST1 or MGST2 or MGST3
   Evidence: PMID 9755286

52. Glutathione Transferase, EC 2.5.1.18
   GSH + prostaglandin A1 <-> S-(PGA1)-glutathione  (mitochondria)
   Genes: MGST1 or GSTZ1 or GSTK1
   Evidence: PMID 9755286

53. Glutathione Transferase, EC 2.5.1.18
   GSH + prostaglandin A1 <-> S-(PGA1)-glutathione  (endoplasmic reticulum)
   Genes: MGST1 or MGST2 or MGST3
   Evidence: PMID 9755286

54. Palmitoyl Coenzyme A Hydrolase, EC 3.1.2.2
   H2O + 18-CoA-18-oxo-dinor-LTB4 <-> CoA + H+ + omega-carboxy-trinor-LTB4  (cytosol)
   Genes: BAAT or ACOT1 or ACOT6
   Evidence: PMID 11673457

55. 3-Hydroxyacyl Coenzyme A Dehydrogenase, EC 1.1.1.35
   NAD+ + 20-CoA-20-oxo-18r-hydroxy-LTB4 <-> H+ + NADH + 18,20-dioxo-20-CoA-LTB4  (cytosol)
   Genes: HSD17B10
   Evidence: PMID 12054595

56. Prostaglandin-E Synthase, EC 5.3.99.3
   prostaglandin H1 <-> prostaglandin E1  (nucleus)
   Genes: PTGES3
   Evidence: PMID 9115911, 9732298

57. Carbonyl Reductase (NADPH), EC 1.1.1.184
   H+ + NADPH + 12-oxo-20-carboxy-LTB4 <-> NADP+ + 12-oxo-10,11-dihydro-20-COOH-LTB4  (mitochondria)
   Genes: DHRS4
   Evidence: PMID 8244977, 9862787

58. Carbonyl Reductase (NADPH), EC 1.1.1.184
   H+ + NADPH + 12-oxo-20-carboxy-LTB4 <-> NADP+ + 12-oxo-10,11-dihydro-20-COOH-LTB4  (peroxisome)
   Genes: DHRS4
   Evidence: PMID 8244977, 9862787

59. Formation of 15-Keto-Prostaglandin F2A, EC 1.1.1.141, 1.1.1.196
   NAD+ + prostaglandin F2alpha <-> H+ + NADH + 15-Keto-Prostaglandin F2A  (cytosol)
   Genes: HPGD
   Evidence: PMID 21962087

60. Formation of Thromboxane B2
   H2O + thromboxane A2 <-> thromboxane B2  (cytosol)
   Evidence: PMID 21962087